Methionine and cysteine metabolism in Enterobacter cloacae subsp cloacae ENHKU01
Subsystem of AGORA2 Enterobacter cloacae subsp cloacae ENHKU01, a genome-scale metabolic model of Enterobacter cloacae subsp cloacae ENHKU01, version 2.01. It holds 36 reactions and 52 genes.

- 2-Hydroxy-3-keto-5-methylthiopentenyl-1-phosphate → 2,3-diketo-5-methylthio-1-phosphopentane in the cytosol. 2-Hydroxy-3-keto-5-methylthiopentenyl-1-phosphate isomerase (EC 5.3.2.5), encoded by ECENHK_RS06325. MetaNetX MNXR20759.
- 2,3-diketo-5-methylthio-1-phosphopentane + Water → 1,2-Dihydroxy-5-(Methylthio)Pent-1-En-3-One + proton + hydrogenphosphate in the cytosol. Acireductone Synthase (Homo Sapiens), encoded by ECENHK_RS06325. MetaNetX MNXR71471.
- 1,2-Dihydroxy-5-(Methylthio)Pent-1-En-3-One + O2 → 2-keto-4-methylthiobutyrate + Formate + proton in the cytosol. Acireductone Dixoygenase 1 (Homo Sapiens), encoded by ECENHK_RS06320. MetaNetX MNXR81721.
- 2-keto-4-methylthiobutyrate + L-glutamate → 2-Oxoglutarate + L-methionine in the cytosol. 2-keto-4-methylthiobutyrate transamination (EC 2.6.1.5, 2.6.1.57), encoded by ECENHK_RS06335. KEGG R07396; MetaNetX MNXR95923.
- 2-Oxoglutarate + L-cysteine ⇌ L-glutamate + 3-mercaptopyruvate in the cytosol. Cysteine Transaminase (EC 2.6.1.1, 2.6.1.3), encoded by WP_014885664.1. KEGG R00896; MetaNetX MNXR96990.
- 3-mercaptopyruvate + Sulfite → Pyruvate + thiosulfate(2-) in the cytosol. 3-Mercaptopyruvate:Cyanide Sulfurtransferase (EC 2.8.1.2), encoded by ECENHK_RS07020 or WP_008501133.1. Rhea 21743; KEGG R03105.
- 3-Sulfolactate ⇌ proton + Pyruvate + Sulfite in the cytosol. 3-sulfolactate bisulfite-lyase, encoded by WP_014883558.1 or ECENHK_RS09745 or ECENHK_RS02840.
- O-Acetyl-L-serine + Reduced thioredoxin + thiosulfate(2-) ⇌ Acetate + L-cysteine + proton + Sulfite + Oxidized thioredoxin in the cytosol. cysteine synthase (Thiosulfate) (EC 2.5.1.47), encoded by ECENHK_RS16205 or WP_014882784.1. MetaNetX MNXR82091.
- L-cysteine + Water → Hydrogen sulfide + Ammonium + Pyruvate in the cytosol. Cysteine Desulfhydrase (EC 4.4.1.1), encoded by ECENHK_RS09615 or (ECENHK_RS19020 or WP_014885234.1 or WP_014883537.1). MetaNetX MNXR82085.
- O-Acetyl-L-serine + Hydrogen sulfide → Acetate + L-cysteine + proton in the cytosol. cysteine synthase (EC 2.5.1.47), encoded by 1211025.3.1048_7.peg or 1211025.3.1899_8.peg or 1211025.3.3197_5.peg or 1211025.3.3202_7.peg. MetaNetX MNXR30965.
- O-Acetyl-L-homoserine + L-cysteine → Acetate + L-cystathionine + proton in the cytosol. O-Acetyl-L-homoserine succinate-lyase (adding cysteine) (EC 2.5.1.48), encoded by 1211025.3.4304.peg. MetaNetX MNXR79604.
- L-cystathionine + Water → 2-Oxobutanoate + L-cysteine + Ammonium in the cytosol. Cystathionine G-Lyase (EC 4.4.1.1), encoded by ECENHK_RS09615. Rhea 14008; KEGG R01001; MetaNetX MNXR97012.
- Water + O-Succinyl-L-homoserine ⇌ 2-Oxobutanoate + proton + Ammonium + Succinate in the cytosol. O-succinylhomoserine lyase (elimination), reversible (EC 4.2.99.9), encoded by ECENHK_RS21930 or WP_014885697.1. MetaNetX MNXR84197.
- L-cysteine + O-Succinyl-L-homoserine ⇌ L-cystathionine + proton + Succinate in the cytosol. O-succinylhomoserine lyase reversible (EC 4.2.99.9), encoded by ECENHK_RS21930 or WP_014885697.1. MetaNetX MNXR15065.
- L-cystathionine + Water → L-homocysteine + Ammonium + Pyruvate in the cytosol. cystathionine b-lyase (EC 4.4.1.8), encoded by 1211025.3.3748_18.peg. MetaNetX MNXR93712.
- S-Adenosyl-L-homocysteine + Water ⇌ Adenosine + L-homocysteine in the cytosol. Adenosylhomocysteinase (EC 3.3.1.1), encoded by WP_014882722.1 or WP_014882952.1 or ECENHK_RS10665 or ECENHK_RS04970. MetaNetX MNXR578.
- L-homocysteine + L-serine → L-cystathionine + Water in the cytosol. Cystathionine Beta-Synthase (EC 4.2.1.22), encoded by 1211025.3.1048_7.peg or 1211025.3.1899_8.peg or 1211025.3.3197_5.peg or 1211025.3.3202_7.peg. Rhea 10115; KEGG R01290; MetaNetX MNXR97019.
- S-Adenosyl-L-methionine + L-homocysteine → S-Adenosyl-L-homocysteine + proton + L-methionine in the cytosol. homocysteine S-methyltransferase (EC 2.1.1.10), encoded by 1211025.3.965.peg. MetaNetX MNXR2929.
- 5 Methyltetrahydropteroyltri L glutamate + S-Adenosyl-L-homocysteine + proton ⇌ S-Adenosyl-L-methionine + Tetrahydropteroyltri L glutamate in the cytosol. Methyltransferase (EC 2.1.1.-), encoded by ECENHK_RS10795 or WP_014883754.1 or ECENHK_RS21530. MetaNetX MNXR29256.
- S-Adenosyl-L-methionine + (S)-Coclaurine ⇌ S-Adenosyl-L-homocysteine + proton + (S)-N-Methylcoclaurine in the cytosol. S-adenosyl-L-methionine:(S)-coclaurine-N-methyltransferase, encoded by ECENHK_RS11300 or WP_014883848.1.
- S-Adenosyl-L-homocysteine + Water ⇌ Adenine + S-Ribosyl-L-homocysteine in the cytosol. S-adenosylhomocysteine nucleosidase reversible (EC 3.2.2.9), encoded by ECENHK_RS04365 and ECENHK_RS04365. MetaNetX MNXR579.
- S-Ribosyl-L-homocysteine → 4,5-dihydroxy-2,3-pentanedione + L-homocysteine in the cytosol. S-ribosylhomocysteine cleavage enzyme (EC 4.4.1.21), encoded by ECENHK_RS17560 or WP_014884972.1. MetaNetX MNXR4623.
- L-homocysteine + S-Methyl-L-methionine → proton + 2 L-methionine in the cytosol. Homocysteine Methyltransferase (EC 2.1.1.10), encoded by WP_014882715.1 or ECENHK_RS04930. MetaNetX MNXR2930.
- ATP + Water + L-methionine → S-Adenosyl-L-methionine + hydrogenphosphate + Diphosphate in the cytosol. Methionine Adenosyltransferase (EC 2.5.1.6), encoded by ECENHK_RS18740. Rhea 21083; KEGG R00177; MetaNetX MNXR101407.
- 3 S-Adenosyl-L-methionine ⇌ 3 5-Methylthioadenosine + 4 proton + Nicotianamine in the cytosol. S-adenosyl-L-methionine:S-adenosyl-L-methionine 3-amino-3-carboxypropyltransferase, encoded by WP_014882784.1 or ECENHK_RS16205.
- Water + L-methionine → 2-Oxobutanoate + Methanethiol + Ammonium in the cytosol. methionine g lyase (EC 4.4.1.11), encoded by ECENHK_RS14175. MetaNetX MNXR83302.
- L-methionine ⇌ 2-Aminobut-2-enoate + Methanethiol in the cytosol. L-methionine methanethiol-lyase, encoded by ECENHK_RS14175.
- L-Methionine Sulfoxide + Reduced thioredoxin ⇌ Water + L-methionine + Oxidized thioredoxin in the cytosol. L-methionine-S-oxide reductase, reversible (EC 1.8.4.13, 1.8.4.14), encoded by ECENHK_RS02405. MetaNetX MNXR83306.
- 5-Methyltetrahydrofolate + L-homocysteine → proton + L-methionine + 5,6,7,8-Tetrahydrofolate in the cytosol. Methionine Synthase (EC 2.1.1.13), encoded by 1211025.3.253.peg. Rhea 11175; KEGG R00946; MetaNetX MNXR101481.
- 5 Methyltetrahydropteroyltri L glutamate + L-homocysteine → L-methionine + Tetrahydropteroyltri L glutamate in the cytosol. 5 methyltetrahydropteroyltriglutamate homocysteine S methyltransferase (EC 2.1.1.14), encoded by 1211025.3.2129_18.peg or 1211025.3.2197_20.peg or 1211025.3.4232_18.peg. MetaNetX MNXR7613.
- 3-Mercaptolactate + Nicotinamide adenine dinucleotide ⇌ proton + 3-mercaptopyruvate + Nicotinamide adenine dinucleotide - reduced in the cytosol. 3-Mercaptolactate:NAD+ Oxidoreductase (EC 1.1.1.27), encoded by ECENHK_RS00860. MetaNetX MNXR69411.
- hydrogen cyanide + 3-mercaptopyruvate → proton + Pyruvate + thiocyanate in the cytosol. 3-Mercaptopyruvate Sulfurtransferase (EC 2.8.1.2), encoded by ECENHK_RS07020 or WP_008501133.1. KEGG R03106; MetaNetX MNXR101422.
- L-homoserine + Succinyl-CoA → Coenzyme A + O-Succinyl-L-homoserine in the cytosol. homoserine O-succinyltransferase (EC 2.3.1.46), encoded by 1211025.3.248.peg. MetaNetX MNXR3051.
- Phosphoadenosine phosphosulfate + Reduced thioredoxin → 2 proton + adenosine 3,5-bismonophosphate(4-) + Sulfite + Oxidized thioredoxin in the cytosol. RE3009C, encoded by (ECENHK_RS17945 and unknown gene) or WP_014883209.1. MetaNetX MNXR83571.
- Acetyl-CoA + L-serine → O-Acetyl-L-serine + Coenzyme A in the cytosol. Serine acetyltransferase (EC 2.3.1.30), encoded by 1211025.3.161_1.peg. MetaNetX MNXR4808.
- L-serine → Ammonium + Pyruvate in the cytosol. L-Serine Ammonia-Lyase Ec:4.3.1.17, encoded by (ECENHK_RS18075 or ECENHK_RS13585) and (ECENHK_RS13585 or ECENHK_RS18075). MetaNetX MNXR84190.